# De Novo Triacylglycerol Biosynthesis TG(10:0/18:0/17:0) (SMP0104755, PW105796)

Organism: Rattus norvegicus
Category: Metabolic

## Reactions and transport
1. NADH + Dihydroxyacetone phosphate + Hydrogen Ion => NAD + Glycerol 3-phosphate; catalyst: Glycerol-3-phosphate dehydrogenase [NAD(+)], cytoplasmic (Gpd1l)
2. Decanoyl-CoA + Glycerol 3-phosphate => Coenzyme A + LPA(10:0/0:0); catalyst: Glycerol-3-phosphate acyltransferase 2, mitochondrial (Gpat2)
3. Transport: LPA(10:0/0:0) [Mitochondrial Outer Membrane] => LPA(10:0/0:0) [Endoplasmic Reticulum Membrane]
4. Stearoyl-CoA + LPA(10:0/0:0) => Coenzyme A + PA(10:0/18:0); catalyst: 1-acylglycerol-3-phosphate O-acyltransferase 1
5. Water + PA(10:0/18:0) => DG(10:0/18:0/0:0) + Phosphate; catalyst: Lipin 2
6. Heptadecanoyl-CoA + DG(10:0/18:0/0:0) => Coenzyme A + TG(10:0/18:0/17:0); catalyst: Diacylglycerol O-acyltransferase (Dgat1)

## Linked pathways
Glycolysis via Dihydroxyacetone phosphate

## Proteins
Glycerol-3-phosphate dehydrogenase [NAD(+)] (Gpd1l, D3ZAP9); Glycerol-3-phosphate acyltransferase 2, mitochondrial (Gpat2, D3ZI76); 1-acylglycerol-3-phosphate O-acyltransferase 1; Lipin 2; Diacylglycerol O-acyltransferase 1 (Dgat1, Q9ERM3)

## Metabolites
Coenzyme A; DG(10:0/18:0/0:0); Decanoyl-CoA; Dihydroxyacetone phosphate; Glycerol 3-phosphate; Heptadecanoyl-CoA; Hydrogen Ion; LPA(10:0/0:0); NAD; NADH; PA(10:0/18:0); Phosphate; Stearoyl-CoA; TG(10:0/18:0/17:0); Water

## Summary
A triglyceride (TG, triacylglycerol, TAG, or triacylglyceride) is an ester derived from glycerol and three fatty acids. Triglycerides are the main constituents of body fat in humans and other animals, as well as vegetable fat. They are also present in the blood to enable the bidirectional transference of adipose fat and blood glucose from the liver, and are a major component of human skin oils (Wikipedia). De novo biosynthesis of triglycerides is also known as the phosphatidic acid pathway, and it is mainly associated with the liver and adipose tissue. All membrane-localized enzymes are coloured dark green in the image. First, dihydroxyacetone phosphate (or glycerone phosphate) from glycolysis is used by the cytosolic enzyme glycerol-3-phosphate dehydrogenase [NAD(+)] to synthesize sn-glycerol 3-phosphate. Second, the mitochondrial outer membrane enzyme glycerol-3-phosphate acyltransferase esterifies an acyl-group to the sn-1 position of sn-glycerol 3-phosphate to form 1-acyl-sn-glycerol 3-phosphate (lysophosphatidic acid or LPA). The next three steps are localized to the endoplasmic reticulum membrane. The enzyme 1-acyl-sn-glycerol-3-phosphate acyltransferase converts LPA into phosphatidic acid (1,2-diacyl-sn-glycerol 3-phosphate) by esterifying an acyl-group to the sn-2 position of the glycerol backbone. Next, magnesium-dependent phosphatidate phosphatase catalyzes the conversion of phosphatidic acid into diacylglycerol. Last, the enzyme diacylglycerol O-acyltransferase synthesizes triacylglycerol from diacylglycerol and a fatty acyl-CoA.